One subsystem of AGORA2 Streptococcus mutans M2A, a genome-scale metabolic model of Streptococcus mutans M2A, version 2.01: 5 reactions and 8 genes.

1. Alanyl Aminopeptidase (Cys-Gly), EC 3.4.11.1, 3.4.11.2, 3.4.11.23, 3.4.13.-, 3.4.13.18
   L-cysteinylglycine + H2O → L-cysteine + Glycine  (cytosol)
   Genes: (WP_002262966.1 or SMU74_RS07775) or SMU74_RS02430 or SMU74_RS04680
   Rhea 28786; KEGG R00899; MetaNetX MNXR95828

2. Gamma-Glutamylcysteine Synthetase, EC 6.3.2.2
   ATP + L-cysteine + L-glutamate → ADP + gamma-L-Glutamyl-L-cysteine + H+ + phosphate  (cytosol)
   Genes: SMU74_RS01225
   Rhea 13288; KEGG R00894; MetaNetX MNXR100074

3. Glutathione Synthetase, EC 6.3.2.3
   ATP + gamma-L-Glutamyl-L-cysteine + Glycine → ADP + Reduced glutathione + H+ + phosphate  (cytosol)
   Genes: SMU74_RS01225
   Rhea 13560; KEGG R00497; MetaNetX MNXR100450

4. glutathione disulfide reductase, EC 1.8.1.7
   2 Reduced glutathione + NADP+ ⇌ Oxidized glutathione + H+ + NADPH  (cytosol)
   Genes: WP_002283851.1 or SMU74_RS03975
   MetaNetX MNXR2826

5. trypanothione:hydroperoxide oxidoreductase
   N1,N8-Bis(glutathionyl)spermidine + Hydroperoxide ⇌ H2O + ROH + Trypanothione disulfide  (cytosol)
   Genes: ahpC [WP_002263620.1]

Subsystem: Glutathione metabolism